Exchange and demand reactions in Streptococcus sp. FDAARGOS_520
Subsystem of 2420308.3 (emmamglass/Bacterial_Pathogens_GENRE_Database), a genome-scale metabolic model of Streptococcus sp. FDAARGOS_520. It holds 42 reactions.

Boundary reactions, extracellular, both ways: Mg; K+; carboxymycobactin-T--R8-carbon--final-carbon-is-carboxyl-group; TPP; Ca2+; Manganese(IV) oxide; L-Histidine; Co3+; fe3; Na+; Dethiobiotin; H+; Fumarate; methymenaquinol 7; Phosphate; H2O; L-Alanine; L-Arginine; L-Asparagine; L-Aspartate; L-Cysteine; L-Glutamine; L-Glutamate; Glycine; L-Isoleucine; L-Leucine; L-Lysine; L-Methionine; L-Phenylalanine; L-Proline; L-Serine; L-Threonine; L-Tryptophan; L-Tyrosine; L-Valine; D-Glucose; Co2+; Mn2+; Fe2+; Cl-; O2.

Boundary reactions, cytosol, leaves the system: Biomass.